Cyanoamino acid metabolism in an organism or community that the file does not name
Subsystem of 699034.5.definedminimal (emmamglass/reconstructor), a genome-scale metabolic model of an organism or community that the file does not name. It holds 5 reactions and 6 genes.
The model file names no subsystems; reactions are grouped by the subsystem or pathway that their identifiers have in BiGG, VMH, KEGG or MetaCyc, so a group may be only a fragment of its pathway.
The model names genes by KEGG entries, such as cdf:CD630_15340. These are probably homologs, not this organism's own genes.

reaction | equation | compartment | EC | gene rule | PMID
rxn02791_c: (5-Glutamyl)-peptide:amino-acid 5-glutamyltransferase | L-3-Cyanoalanine + L-Glutamate ⇌ gamma-Glutamyl-beta-cyanoalanine + H2O | cytosol | 2.3.2.2 | cdf:CD630_15340 or hpaz:K756_11830 | -
rxn15410_c: alpha-Aminopropiononitrile aminohydrolase | alpha-Aminopropiononitrile + 2 H2O + H+ ⇌ NH3 + D-Alanine | cytosol | 3.5.5.1 | lrs:PX52LOC_04805 or cdc:CD196_2686 | -
rxn15274_c: gamma-Amino-gamma-cyanobutanoate aminohydrolase | 4-Amino-4-cyanobutanoic acid + 2 H2O ⇌ NH3 + D-Glutamate | cytosol | 3.5.5.1 | lrs:PX52LOC_04805 or cdc:CD196_2686 | -
rxn15343_c: (R)-Prunasin beta-D-glucohydrolase | H2O + (R)-Prunasin ⇌ Mandelonitrile + ALPHA-D-GLUCOSE | cytosol | 3.2.1.118 | now:GBF35_11770 or noa:BKM31_32915 | -
rxn15387_c: amygdalin beta-glucosidase | (R)-Prunasin + ALPHA-D-GLUCOSE ⇌ (R)-Amygdalin + H2O | cytosol | 3.2.1.117 | now:GBF35_11770 or noa:BKM31_32915 | -